Pathway: Exopolysaccharide biosynthesis - Campylobacter fetus subsp. venerealis 97/608
KEGG pathway cfx00543
Organism: Campylobacter fetus subsp. venerealis 97/608 (Prokaryotes > Bacteria > Campylobacterota > Campylobacter)
Projected from a reference pathway through KEGG orthologs, so not all of it need apply to this organism.
Class: Metabolism > Glycan biosynthesis and metabolism

Genes
* CFV97608_1874: membrane bound O-acyl transferase, MBOAT family [K19294]
* cysE (CFV97608_0959): serine O-acetyltransferase [K00640; EC 2.3.1.30]
